A KEGG organism pathway
Organism: Aggregatibacter actinomycetemcomitans HK1651 (Prokaryotes > Bacteria > other Gammaproteobacteria > Aggregatibacter)
The steps and any description are KEGG's general ones. This genome's genes are matched to them by orthology.

[Reaction sequence 1]
1) 3-Phospho-D-glycerate => 3-Phosphonooxypyruvate. 3-Phospho-D-glycerate + NAD+ <=> 3-Phosphonooxypyruvate + NADH + H+ (R01513, EC 1.1.1.95). Catalysed by D-3-phosphoglycerate dehydrogenase / 2-oxoglutarate reductase: CF65_02375.
2) 3-Phosphonooxypyruvate => O-Phospho-L-serine. O-Phospho-L-serine + 2-Oxoglutarate <=> 3-Phosphonooxypyruvate + L-Glutamate (R04173, EC 2.6.1.52). Catalysed by phosphoserine aminotransferase: CF65_02756.
3) O-Phospho-L-serine => L-Serine. O-Phospho-L-serine + H2O <=> L-Serine + Orthophosphate (R00582, EC 3.1.3.3). Catalysed by phosphoserine phosphatase: CF65_02939.

[Reaction sequence 2 (genes listed for only part of it)]
1) Formaldehyde => Glycerone. Reaction R01440. No gene is listed for this step.
2) Glycerone => Glycerone phosphate. Reaction R01011. No gene is listed for this step.
3) Glycerone phosphate <=> D-Fructose 1,6-bisphosphate. D-Fructose 1,6-bisphosphate <=> Glycerone phosphate + D-Glyceraldehyde 3-phosphate (R01068, EC 4.1.2.13). Catalysed by fructose-bisphosphate aldolase, class II: CF65_01436.
4) D-Fructose 1,6-bisphosphate => D-Fructose 6-phosphate. D-Fructose 1,6-bisphosphate + H2O <=> D-Fructose 6-phosphate + Orthophosphate (R00762, EC 3.1.3.11). Catalysed by fructose-1,6-bisphosphatase II: CF65_01499; fructose-1,6-bisphosphatase I: CF65_02930.

[Further reactions]
  Glycine => L-Serine. 5,10-Methylenetetrahydrofolate + Glycine + H2O <=> Tetrahydrofolate + L-Serine (R00945, EC 2.1.2.1). Catalysed by glycine hydroxymethyltransferase: CF65_02810.
  Hydroxypyruvate => D-Glycerate. D-Glycerate + NAD+ <=> Hydroxypyruvate + NADH + H+ (R01388, EC 1.1.1.29). Catalysed by glycerate dehydrogenase: CF65_01614.
  2-Phospho-D-glycerate <=> Phosphoenolpyruvate. 2-Phospho-D-glycerate <=> Phosphoenolpyruvate + H2O (R00658, EC 4.2.1.11). Catalysed by enolase 1/2/3: CF65_01020.
  Oxaloacetate => (S)-Malate. (S)-Malate + NAD+ <=> Oxaloacetate + NADH + H+ (R00342, EC 1.1.1.37). Catalysed by malate dehydrogenase: CF65_01801.
  Acetate <=> Acetyl phosphate. ATP + Acetate <=> ADP + Acetyl phosphate (R00315, EC 2.7.2.1). Catalysed by acetate kinase: CF65_01973.
  Acetyl phosphate <=> Acetyl-CoA. Acetyl-CoA + Orthophosphate <=> CoA + Acetyl phosphate (R00230, EC 2.3.1.8). Catalysed by phosphate acetyltransferase: CF65_01972.
  (2R)-3-Sulfolactate => 3-Sulfopyruvate. (2R)-3-Sulfolactate + NAD+ <=> 3-Sulfopyruvate + NADH + H+ (R07136, EC 1.1.1.37). Catalysed by malate dehydrogenase: CF65_01801.
  D-Fructose 6-phosphate => D-Fructose 1,6-bisphosphate. ATP + D-Fructose 6-phosphate <=> ADP + D-Fructose 1,6-bisphosphate (R00756, EC 2.7.1.11). Catalysed by 6-phosphofructokinase 1: CF65_02993.
  L-Serine => 5,10-Methylenetetrahydromethanopterin. L-Serine + 5,6,7,8-Tetrahydromethanopterin <=> 5,10-Methylenetetrahydromethanopterin + Glycine + H2O (R09099, EC 2.1.2.1). Catalysed by glycine hydroxymethyltransferase: CF65_02810.
  2-Phospho-D-glycerate <=> 3-Phospho-D-glycerate (R01518, EC 5.4.2.11). Catalysed by 2,3-bisphosphoglycerate-dependent phosphoglycerate mutase: CF65_00453.
  Formate => CO2. Formate + NAD+ <=> H+ + CO2 + NADH (R00519, EC 1.17.1.9). Catalysed by formate dehydrogenase major subunit: CF65_02675, CF65_02676; formate dehydrogenase iron-sulfur subunit: CF65_02677; formate dehydrogenase subunit gamma: CF65_02678.
  CO2 => Formate. CO2 + Hydrogen <=> Formate (R12754, EC 1.17.98.5). Catalysed by formate dehydrogenase (hydrogenase) / hydrogen-dependent carbon dioxide reductase: CF65_02698, CF65_02699.
  S-(Hydroxymethyl)glutathione => S-Formylglutathione. S-(Hydroxymethyl)glutathione + NAD+ <=> S-Formylglutathione + NADH + H+ (R06983, EC 1.1.1.284). Catalysed by S-(hydroxymethyl)glutathione dehydrogenase / alcohol dehydrogenase: CF65_01114.
  S-Formylglutathione => Formate. S-Formylglutathione + H2O <=> Formate + Glutathione (R00527, EC 3.1.2.12). Catalysed by S-formylglutathione hydrolase: CF65_01115.
  Trimethylamine N-oxide => Trimethylamine. Trimethylamine + 2 Ferricytochrome c + H2O <=> Trimethylamine N-oxide + 2 Ferrocytochrome c + 2 H+ (R02560, EC 1.7.2.3). Catalysed by trimethylamine-N-oxide reductase (cytochrome c): CF65_02251.

[Other genes on the map]
  CF65_02250: cytochrome c-type protein, putative [K07821]

This pathway is Methane metabolism - Aggregatibacter actinomycetemcomitans HK1651.
KEGG pathway aah00680
Class: Metabolism > Energy metabolism

[Modules complete in this genome]
  Serine biosynthesis, glycerate-3P => serine (M00020)
